One subsystem of EMBL GEMs Streptococcus mutans UA159, a genome-scale metabolic model of Streptococcus mutans UA159: 4 reactions and 1 gene.
The model file names no subsystems; reactions are grouped by the subsystem or pathway that their identifiers have in BiGG, VMH, KEGG or MetaCyc, so a group may be only a fragment of its pathway.

1. Fatty acid  CoA ligase  octadecanoate, EC 6.2.1.3
   ATP + CoA + Octadecanoate (n-C18:0) → AMP + Diphosphate + Stearoyl-CoA (n-C18:0CoA)  (cytosol)
   Genes: NP_721712.1

2. Fatty acid  CoA ligase  octadecenoate
   ATP + CoA + Octadecenoate (n-C18:1) → AMP + Octadecenoyl-CoA (n-C18:1CoA) + Diphosphate  (cytosol)
   Genes: NP_721712.1

3. Fatty-acid--CoA ligase
   ATP + CoA + Arachidic acid → AMP + Diphosphate + Arachidyl coenzyme A  (cytosol)
   Genes: NP_721712.1

4. Fatty-acid--CoA ligase (octanoate), EC 6.2.1.3
   ATP + CoA + Octanoate (n-C8:0) → AMP + Octanoyl-CoA (n-C8:0CoA) + Diphosphate  (cytosol)
   Genes: NP_721712.1

Subsystem: Fatty acid activation